AGORA2 Escherichia coli DEC8B: Beta-alanine metabolism
Organism: Escherichia coli DEC8B
8 reactions and 18 genes.

1. Aminobutyraldehyde Dehydrogenase (ABUTD), EC 1.2.1.-, 1.2.1.19, 1.2.1.3
   4-Aminobutanal + H2O + NAD+ => 4-Aminobutanoate + 2 H+ + NADH  (cytosol)
   Genes: (WP_000115944.1 or WP_000153502.1 or WP_000183978.1 or WP_001075711.1) or ECDEC8B_RS17030 or (WP_000799956.1 or ECDEC8B_RS05615 or WP_001289165.1) or ECDEC8B_RS17155

2. 4-Aminobutyraldehyde:nad[c]+ oxidoreductase (ABUTR), EC 1.2.1.3
   4-Aminobutanal + H2O + NADP+ <=> 4-Aminobutanoate + 2 H+ + NADPH  (cytosol)
   Genes: WP_000153502.1 or WP_000183978.1 or WP_001075711.1 or WP_000115944.1

3. Aspartate 1-Decarboxylase (ASP1DC), EC 4.1.1.11, 4.1.1.15
   L-aspartate + H+ => beta-alanine + CO2  (cytosol)
   Genes: 868171.3.113.peg

4. beta-Alanyl-N(pai)-methyl-L-histidine hydrolase (BAMHH)
   Anserine + H2O <=> 3-Methylhistidine + beta-alanine  (cytosol)
   Genes: WP_000444561.1

5. N-(D-1-carboxyethyl)-beta-alanine:NAD+ oxidoreductase(beta-alanine-forming) (CEBALAOR)
   beta-Alanopine + H2O + NAD+ <=> beta-alanine + H+ + NADH + Pyruvate  (cytosol)
   Genes: ECDEC8B_RS24495 or WP_000624375.1

6. N-Acetyl-beta-alanine amidohydrolase (NABALAAH)
   H2O + N-Acetyl-beta-alanine <=> Acetate + beta-alanine  (cytosol)
   Genes: WP_000271153.1 or ECDEC8B_RS21565 or WP_001324786.1

7. beta-Alanyl-CoA cmmonia-lyase (BACOAAL)
   beta-Alanyl-CoA <=> H+ + Ammonium + acryloyl-CoA(4-)  (cytosol)
   Genes: WP_001230069.1 or ECDEC8B_RS02970

8. Beta-Aminopropion Aldehyde:NAD+ Oxidoreductase (BAMPPALDOX)
   beta-Aminopropion aldehyde + H2O + NAD+ => beta-alanine + 2 H+ + NADH  (cytosol)
   Genes: (WP_000183978.1 or WP_001075711.1 or WP_000153502.1 or WP_000115944.1) or ECDEC8B_RS17155

Genes: WP_000115944.1, WP_000153502.1, WP_000183978.1, WP_001075711.1, ECDEC8B_RS17030, WP_000799956.1, ECDEC8B_RS05615, WP_001289165.1, ECDEC8B_RS17155, 868171.3.113.peg, WP_001230069.1, ECDEC8B_RS02970, WP_000444561.1, ECDEC8B_RS24495, WP_000624375.1, WP_000271153.1, ECDEC8B_RS21565, WP_001324786.1